# Degradation of flavonoids - Halorhabdus sp. CBA1104
KEGG pathway hala00946
Organism: Halorhabdus sp. CBA1104 (Prokaryotes > Archaea > Methanobacteriota > Halorhabdus)
The steps and any description are KEGG's general ones. This genome's genes are matched to them by orthology.
Class: Metabolism > Biosynthesis of other secondary metabolites

Flavonoids are polyphenolic compounds with the C6-C3-C6 skeleton structure. Natural flavonoids, including their O-glycoside and C-glycoside forms, are synthesized as plant secondary metabolites and thus ubiquitously found in foods of plant origin. Because of the potential health benefits of dietary flavonoids, there has been much interest in characterizing the involvement of gut microbiome and identifying key metabolites and their interactions. For example, equol metabolized from soy products is known to have estrogenic activity.

Reactions
- Daidzin => Daidzein. Daidzin + H2O <=> Daidzein + beta-D-Glucose (R13051, EC 3.2.1.21). Catalysed by beta-glucosidase: Hrd1104_05760, Hrd1104_06085.
- Genistin => Genistein. Genistin + H2O <=> Genistein + beta-D-Glucose (R13052, EC 3.2.1.21). Catalysed by beta-glucosidase: Hrd1104_05760, Hrd1104_06085.
- Isoquercitrin => Quercetin. Isoquercitrin + H2O <=> Quercetin + beta-D-Glucose (R13065, EC 3.2.1.21). Catalysed by beta-glucosidase: Hrd1104_05760, Hrd1104_06085.
- Naringenin 7-O-beta-D-glucoside => Naringenin. Naringenin 7-O-beta-D-glucoside + H2O <=> Naringenin + beta-D-Glucose (R13081, EC 3.2.1.21). Catalysed by beta-glucosidase: Hrd1104_05760, Hrd1104_06085.
